# Cardiolipin Biosynthesis CL(13:0/a-15:0/i-24:0/25:0) (SMP0196741)

Organism: Homo sapiens
Category: Metabolite Pathway / Metabolic

## Summary
Cardiolipin (CL) is an important component of the inner mitochondrial membrane where it constitutes about 20% of the total lipid composition. It is essential for the optimal function of numerous enzymes that are involved in mitochondrial energy metabolism (Wikipedia). Cardiolipin biosynthesis occurs mainly in the mitochondria, but there also exists an alternative synthesis route for CDP-diacylglycerol that takes place in the endoplasmic reticulum. This second route may supplement this pathway. All membrane-localized enzymes are coloured dark green in the image. First, dihydroxyacetone phosphate (or glycerone phosphate) from glycolysis is used by the cytosolic enzyme glycerol-3-phosphate dehydrogenase [NAD(+)] to synthesize sn-glycerol 3-phosphate. Second, the mitochondrial outer membrane enzyme glycerol-3-phosphate acyltransferase esterifies an acyl-group to the sn-1 position of sn-glycerol 3-phosphate to form 1-acyl-sn-glycerol 3-phosphate (lysophosphatidic acid or LPA). Third, the enzyme 1-acyl-sn-glycerol-3-phosphate acyltransferase converts LPA into phosphatidic acid (PA or 1,2-diacyl-sn-glycerol 3-phosphate) by esterifying an acyl-group to the sn-2 position of the glycerol backbone. PA is then transferred to the inner mitochondrial membrane to continue cardiolipin synthesis. Fourth, magnesium-dependent phosphatidate cytidylyltransferase catalyzes the conversion of PA into CDP-diacylglycerol. Fifth, CDP-diacylglycerol--glycerol-3-phosphate 3-phosphatidyltransferase synthesizes phosphatidylglycerophosphate (PGP). Sixth, phosphatidylglycerophosphatase and protein-tyrosine phosphatase dephosphorylates PGP to form phosphatidylglycerol (PG). Last, cardiolipin synthase catalyzes the synthesis of cardiolipin by transferring a phosphatidyl group from a second CDP-diacylglycerol to PG. It requires a divalent metal cation cofactor.

## References
PMID 16678169, PMID 21173190, PMID 22409430, PMID 18238778, PMID 16460752, PMID 24549054, PMID 7772607, PMID 14702039, PMID 17974005